AGORA2 Escherichia coli 2871950: Tyrosine metabolism
Organism: Escherichia coli 2871950
9 reactions and 16 genes.

1. 3, 4-Dihydroxyphenylethyleneglycol:NAD+ Oxidoreductase, EC 1.1.1.1
   3,4-Dihydroxymandelaldehyde + H+ + NADH <-> 3,4-Dihydroxyphenylethyleneglycol + NAD+  (cytosol)
   Genes: EC2871950_RS08000 or WP_001058802.1 or EC2871950_RS20325 or WP_000737356.1 or EC2871950_RS07025 or EC2871950_RS24155

2. Arogenate dehydrogenase (NAD+), EC 1.3.1.43
   L-Arogenate + NAD+ <-> CO2 + NADH + L-tyrosine  (cytosol)
   Genes: 1116032.3.2899_10_23.peg

3. 2-iminoacetate synthase
   S-Adenosyl-L-methionine + NADPH + L-tyrosine <-> 5-Deoxyadenosine + H+ + Iminoglycine + L-methionine + NADP+ + p-Cresol  (cytosol)
   Genes: 1116032.3.4486.peg

4. Tyrosine Transaminase, EC 2.6.1.1, 2.6.1.5, 2.6.1.57, 2.6.1.9
   2-Oxoglutarate + L-tyrosine <-> 3-(4-hydroxyphenyl)pyruvate + L-glutamate  (cytosol)
   Genes: 1116032.3.2178_20.peg or 1116032.3.4554_16.peg or 1116032.3.4907_21.peg or 1116032.3.950_21.peg

5. 4-Hydroxyphenylpyruvate:Oxygen Oxidoreductase, EC 1.13.11.27
   3-(4-hydroxyphenyl)pyruvate + O2 -> CO2 + homogentisate  (cytosol)
   Genes: EC2871950_RS23835 or EC2871950_RS23835

6. 4-Hydroxyphenylpyruvate:oxygen oxidoreductase (decarboxylating)
   2 3-(4-hydroxyphenyl)pyruvate + O2 -> 2 4-hydroxyphenylacetate + 2 CO2  (cytosol)
   Genes: WP_001706196.1

7. 3-Maleylpyruvate cis-trans-isomerase
   Maleylpyruvate <-> 3-Fumarylpyruvate  (cytosol)
   Genes: WP_000861334.1

8. prephenate dehydrogenase, EC 1.3.1.12
   NAD+ + Prephenate -> 3-(4-hydroxyphenyl)pyruvate + CO2 + NADH  (cytosol)
   Genes: 1116032.3.2899_10_23.peg

9. PrephenateNADP+ oxidoreductase(decarboxylating), EC 1.3.1.13
   NADP+ + Prephenate -> 3-(4-hydroxyphenyl)pyruvate + CO2 + NADPH  (cytosol)
   Genes: EC2871950_RS14755

Genes: 1116032.3.4486.peg, EC2871950_RS08000, WP_001058802.1, EC2871950_RS20325, WP_000737356.1, EC2871950_RS07025, EC2871950_RS24155, EC2871950_RS23835, WP_001706196.1, 1116032.3.2899_10_23.peg, WP_000861334.1, EC2871950_RS14755, 1116032.3.2178_20.peg, 1116032.3.4554_16.peg, 1116032.3.4907_21.peg, 1116032.3.950_21.peg